Galactose metabolism - Sinorhizobium fredii USDA 257
KEGG pathway sfd00052
Organism: Sinorhizobium fredii USDA 257 (Prokaryotes > Bacteria > Alphaproteobacteria > Sinorhizobium)
The steps and any description are KEGG's general ones. This genome's genes are matched to them by orthology.
Class: Metabolism > Carbohydrate metabolism

## Galactonate degradation, De Ley-Doudoroff pathway, galactonate => glycerate-3P (module M00552, complete in this genome)
1. D-Galactonate => 2-Dehydro-3-deoxy-D-galactonate. D-Galactonate <=> 2-Dehydro-3-deoxy-D-galactonate + H2O (R03033, EC 4.2.1.6). Catalysed by galactonate dehydratase: dgoD2 (USDA257_c25580), dgoD3 (USDA257_c25590).
2. 2-Dehydro-3-deoxy-D-galactonate => 2-Dehydro-3-deoxy-6-phospho-D-galactonate. ATP + 2-Dehydro-3-deoxy-D-galactonate <=> ADP + 2-Dehydro-3-deoxy-6-phospho-D-galactonate (R03387, EC 2.7.1.58). Catalysed by 2-dehydro-3-deoxygalactonokinase: dgoK (USDA257_c05360).
3. 2-Dehydro-3-deoxy-6-phospho-D-galactonate => D-Glyceraldehyde 3-phosphate. 2-Dehydro-3-deoxy-6-phospho-D-galactonate <=> Pyruvate + D-Glyceraldehyde 3-phosphate (R01064, EC 4.1.2.21). Catalysed by 2-dehydro-3-deoxyphosphogalactonate aldolase: dgoA (USDA257_c05350).
4. D-Glyceraldehyde 3-phosphate => 3-Phospho-D-glyceroyl phosphate. D-Glyceraldehyde 3-phosphate + Orthophosphate + NAD+ <=> 3-Phospho-D-glyceroyl phosphate + NADH + H+ (R01061, EC 1.2.1.12). Catalysed by glyceraldehyde 3-phosphate dehydrogenase (phosphorylating): gap (USDA257_c52280).
5. 3-Phospho-D-glyceroyl phosphate => 3-Phospho-D-glycerate. ATP + 3-Phospho-D-glycerate <=> ADP + 3-Phospho-D-glyceroyl phosphate (R01512, EC 2.7.2.3). Catalysed by phosphoglycerate kinase: pgk (USDA257_c52300).

## UDP-Galf biosynthesis, UDP-Glc => UDP-Galf (module M01004, complete in this genome)
1. UDP-glucose <=> UDP-alpha-D-galactose (R00291, EC 5.1.3.2). Catalysed by UDP-glucose 4-epimerase: exoB1 (USDA257_c01690), USDA257_c12280, exoB3 (USDA257_c13740).
2. UDP-alpha-D-galactose <=> UDP-alpha-D-galactofuranose (R00505, EC 5.4.99.9). Catalysed by UDP-galactopyranose mutase: rfbD (USDA257_c02670).

## Further reactions
* D-Galactose <=> alpha-D-Galactose (R10619, EC 5.1.3.3). Catalysed by aldose 1-epimerase: USDA257_c25600.
* Galactitol => D-Tagatose. Galactitol + NAD+ <=> D-Tagatose + NADH + H+ (R02928, EC 1.1.1.16). Catalysed by galactitol 2-dehydrogenase / sorbitol dehydrogenase: polS (USDA257_c49010).
* D-Galactose => D-Galactono-1,4-lactone. D-Galactose + NAD+ <=> D-Galactono-1,4-lactone + NADH + H+ (R01094, EC 1.1.1.48). Catalysed by D-galactose 1-dehydrogenase: gal (USDA257_c08790); galactose dehydrogenase: bacC1 (USDA257_c05370).
* D-Galactose => D-Galactono-1,4-lactone. D-Galactose + NADP+ <=> D-Galactono-1,4-lactone + NADPH + H+ (R01097, EC 1.1.1.120, 1.1.1.48). Catalysed by D-galactose 1-dehydrogenase: gal; galactose dehydrogenase: bacC1.
* Lactose => alpha-D-Glucose + D-Galactose. Lactose + H2O <=> alpha-D-Glucose + D-Galactose (R01678, EC 3.2.1.23). Catalysed by beta-galactosidase: lacZ (USDA257_c22710).
* alpha-D-Glucose <=> alpha-D-Glucose 6-phosphate. ATP + alpha-D-Glucose <=> ADP + alpha-D-Glucose 6-phosphate (R01786, EC 2.7.1.2). Catalysed by glucokinase: glk (USDA257_c59860).
* Galactan => D-Galactose. Galactan + H2O <=> D-Galactose + Galactan (R01105, EC 3.2.1.23). Catalysed by beta-galactosidase: lacZ.
* alpha-D-Galactosyl-(1->3)-1D-myo-inositol <=> D-Galactose + myo-Inositol. alpha-D-Galactosyl-(1->3)-1D-myo-inositol + H2O <=> myo-Inositol + D-Galactose (R01194, EC 3.2.1.22). Catalysed by alpha-galactosidase: melA2 (USDA257_c22790), melA3 (USDA257_c22840).
* Raffinose => Sucrose. Raffinose + H2O <=> D-Galactose + Sucrose (R01103, EC 3.2.1.22). Catalysed by alpha-galactosidase: melA2, melA3.
* Sucrose => D-Glucose + D-Fructose. Sucrose + H2O <=> D-Fructose + D-Glucose (R00801, EC 3.2.1.20, 3.2.1.26). Catalysed by alpha-glucosidase: aglA1 (USDA257_c03470), aglA2 (USDA257_c47360); beta-fructofuranosidase: cscA (USDA257_c30600).
* Raffinose => Melibiose. Raffinose + H2O <=> Melibiose + D-Fructose (R02410, EC 3.2.1.26). Catalysed by beta-fructofuranosidase: cscA.
* Melibiose => D-Galactose + D-Glucose. Melibiose + H2O <=> D-Galactose + D-Glucose (R01101, EC 3.2.1.22). Catalysed by alpha-galactosidase: melA2, melA3.
* Stachyose => D-Galactose + Raffinose. Stachyose + H2O <=> Raffinose + D-Galactose (R03634, EC 3.2.1.22). Catalysed by alpha-galactosidase: melA2, melA3.
* Stachyose => D-Gal alpha 1->6D-Gal alpha 1->6D-Glucose. Stachyose + H2O <=> D-Gal alpha 1->6D-Gal alpha 1->6D-Glucose + D-Fructose (R03635, EC 3.2.1.26). Catalysed by beta-fructofuranosidase: cscA.
* D-Gal alpha 1->6D-Gal alpha 1->6D-Glucose => Melibiose + D-Galactose. D-Gal alpha 1->6D-Gal alpha 1->6D-Glucose + H2O <=> D-Galactose + Melibiose (R05549, EC 3.2.1.22). Catalysed by alpha-galactosidase: melA2, melA3.
* D-Glucose 1-phosphate <=> UDP-glucose. UTP + D-Glucose 1-phosphate <=> Diphosphate + UDP-glucose (R00289, EC 2.7.7.9). Catalysed by UTP--glucose-1-phosphate uridylyltransferase: exoN1 (USDA257_c13900), exoN2 (USDA257_c52780).
* D-Glucose 1-phosphate <=> alpha-D-Glucose 6-phosphate (R00959, EC 5.4.2.2). Catalysed by phosphoglucomutase: pgm (USDA257_c53150); phosphomannomutase / phosphoglucomutase: algC (USDA257_c11080).
* 3-beta-D-Galactosyl-sn-glycerol <=> Glycerol + D-Galactose. 3-beta-D-Galactosyl-sn-glycerol + H2O <=> D-Galactose + Glycerol (R01104, EC 3.2.1.22). Catalysed by alpha-galactosidase: melA2, melA3.
* Epimelibiose <=> D-Mannose + D-Galactose. Epimelibiose + H2O <=> D-Mannose + D-Galactose (R01329, EC 3.2.1.22). Catalysed by alpha-galactosidase: melA2, melA3.
* Melibiitol <=> D-Sorbitol + D-Galactose. Melibiitol + H2O <=> D-Sorbitol + D-Galactose (R02926, EC 3.2.1.22). Catalysed by alpha-galactosidase: melA2, melA3.

## Compounds on the reference map, across all species
UDP-glucose; D-Glucose; UDP-alpha-D-galactose; D-Fructose 6-phosphate; Sucrose; D-Fructose; D-Glucose 1-phosphate; Glycerone phosphate; Glycerol; D-Glyceraldehyde 3-phosphate; D-Galactose; myo-Inositol; D-Mannose; Lactose; alpha-D-Glucose; alpha-D-Galactose 1-phosphate; Raffinose; D-Glyceraldehyde; alpha-D-Glucose 6-phosphate; D-Sorbitol; D-Tagatose; D-Galactonate; alpha-D-Galactose; D-Tagatose 6-phosphate; D-Galactose 6-phosphate; N-Acetyl-D-galactosamine; 2-Dehydro-3-deoxy-D-galactonate; alpha-D-Galactosyl-(1->3)-1D-myo-inositol; 2-Dehydro-3-deoxy-6-phospho-D-galactonate; Stachyose; Galactitol; D-Galactosamine; D-Galactono-1,5-lactone; D-Galactono-1,4-lactone; UDP-alpha-D-galactofuranose; D-Tagatose 1,6-bisphosphate; Lactose 6'-phosphate; Melibiitol; Epimelibiose; 3-beta-D-Galactosyl-sn-glycerol; Melibiose; D-Gal alpha 1->6D-Gal alpha 1->6D-Glucose; Galactan; Galactitol 1-phosphate; N-Acetyl-D-galactosamine 6-phosphate; D-Galactosamine 6-phosphate

## Modules complete in this genome
* Galactonate degradation, De Ley-Doudoroff pathway, galactonate => glycerate-3P (M00552)
* UDP-Galf biosynthesis, UDP-Glc => UDP-Galf (M01004)

## Related pathways
* Glycolysis / Gluconeogenesis; Pentose phosphate pathway; Pentose and glucuronate interconversions; Fructose and mannose metabolism; Amino sugar and nucleotide sugar metabolism
